EMBL GEMs Paenibacillus ihumii AT5: Mannan Metabolism
Organism: Paenibacillus ihumii AT5
3 reactions and 1 gene.
The model file names no subsystems; reactions are grouped by the subsystem or pathway that their identifiers have in BiGG, VMH, KEGG or MetaCyc, so a group may be only a fragment of its pathway.

reaction | equation | compartment | EC | gene rule | PMID
Mannase | H2O + Mannotetraose => D-Mannose + Mannotriose (beta-1,4) | cytosol | - | WP_055109205.1 | -
Mannase | H2O + Mannotriose (beta-1,4) => D-Mannose + Mannobiose (beta-1,4) | cytosol | - | WP_055109205.1 | -
Mannase | H2O + Mannobiose (beta-1,4) => 2 D-Mannose | cytosol | - | WP_055109205.1 | -